Path2Models BMID000000141458: Fatty acid elongation
Organism: Campylobacter jejuni subsp. doylei (strain ATCC BAA-1458 / RM4099 / 269.97)
1 reaction and 1 gene.
The model assigns no subsystems; reactions are grouped by the KEGG pathway of their KEGG reaction, so a group may be only a fragment of its pathway. Arrows are two-way because the pipeline did not curate directions.

reaction | equation | compartment | EC | gene rule | PMID
Palmitoyl-CoA hydrolase | H2O + palmitoyl-CoA <=> H(+) + palmitate + CoA | intracellular | 3.1.2.2, 3.1.2.22 | JJD26997_0899 | -